Phenylalanine metabolism in Pseudomonas aeruginosa
Subsystem of Pseudomonas_aeruginosa_M1608_SEED_model (liaochen1988/Source_code_for_Pseudomonas_Metabolomics_Paper), a genome-scale metabolic model of Pseudomonas aeruginosa. It holds 8 reactions and 20 genes.
The model file names no subsystems; reactions are grouped by the subsystem or pathway that their identifiers have in BiGG, VMH, KEGG or MetaCyc, so a group may be only a fragment of its pathway.

- H2O + H+ + 2-Phenylacetamide ⇌ NH3 + PACT in the cytosol_0. 2-phenylacetamide amidohydrolase (EC 3.5.1.4), encoded by fig|287.6622.peg.4591 or fig|287.6622.peg.4832 or fig|287.6622.peg.4358.
- H2O + NAD + alpha-Tolualdehyde ⇌ NADH + H+ + PACT in the cytosol_0. Phenylacetaldehyde:NAD+ oxidoreductase (EC 1.2.1.39, 1.2.1.5), encoded by fig|287.6622.peg.981.
- O2 + L-Phenylalanine + Tetrahydrobiopterin → H2O + L-Tyrosine + Dihydrobiopterin in the cytosol_0. L Phenylalanine tetrahydrobiopterin oxygen oxidoreductase 4 hydroxylating (EC 1.14.16.1), encoded by fig|287.6622.peg.1806.
- L-Phenylalanine + H+ → CO2 + Phenethylamine in the cytosol_0. L phenylalanine carboxy lyase phenylethylamine forming (EC 4.1.1.28, 4.1.1.53), encoded by fig|287.6622.peg.4680.
- NAD + 4 H+ + (3S)-3-Hydroxyadipyl-CoA ⇌ NADH + 3-Oxoadipyl-CoA in the cytosol_0. (S)-3-hydroxyacyl-CoA:NAD+ oxidoreductase (EC 1.1.1.157, 1.1.1.35), encoded by (unknown gene and (fig|287.6622.peg.3966 or fig|287.6622.peg.3402 or fig|287.6622.peg.2626 or fig|287.6622.peg.2744 or fig|287.6622.peg.5698)) or (fig|287.6622.peg.3402 or fig|287.6622.peg.3966 or fig|287.6622.peg.2626 or fig|287.6622.peg.2744 or fig|287.6622.peg.5698).
- L-Phenylalanine ⇌ NH3 + (E)-Cinnamate in the cytosol_0. L phenylalanine ammonia lyase trans cinnamate forming (EC 4.3.1.24, 4.3.1.25, 4.3.1.5), encoded by fig|287.6622.peg.5600 or fig|287.6622.peg.5605.
- 2-Oxoglutarate + L-Phenylalanine ⇌ L-Glutamate + Phenylpyruvate in the cytosol_0. L-Phenylalanine:2-oxoglutarate aminotransferase (EC 2.6.1.1, 2.6.1.5, 2.6.1.57), encoded by fig|287.6622.peg.4094 or (fig|287.6622.peg.1400 and fig|287.6622.peg.4118) or fig|287.6622.peg.3378 or (fig|287.6622.peg.4094 or fig|287.6622.peg.1804).
- O2 + Phenylpyruvate → CO2 + 2-Hydroxyphenylacetate in the cytosol_0. Phenylpyruvate:oxygen oxidoreductase (hydroxylating,decarboxylating) (EC 1.13.11.27), encoded by (fig|287.6622.peg.304 or fig|287.6622.peg.1799) or (fig|287.6622.peg.304 or fig|287.6622.peg.1799).

Genes: fig|287.6622.peg.4591, fig|287.6622.peg.4832, fig|287.6622.peg.4358, fig|287.6622.peg.304, fig|287.6622.peg.1799, fig|287.6622.peg.1806, fig|287.6622.peg.4680, fig|287.6622.peg.3966, fig|287.6622.peg.3402, fig|287.6622.peg.2626, fig|287.6622.peg.2744, fig|287.6622.peg.5698, fig|287.6622.peg.981, fig|287.6622.peg.5600, fig|287.6622.peg.5605, fig|287.6622.peg.4094, fig|287.6622.peg.1400, fig|287.6622.peg.4118, fig|287.6622.peg.3378, fig|287.6622.peg.1804